One subsystem of Gut microbiome atlas model msp_1458, a genome-scale metabolic model of [Christensenellaceae] bacterium Phil10 (metagenomic species pangenome msp_1458): 18 reactions.
The model file names no subsystems; reactions are grouped by the subsystem or pathway that their identifiers have in BiGG, VMH, KEGG or MetaCyc, so a group may be only a fragment of its pathway.

- ATP + H+ + L-Tyrosine + tRNA(Tyr) -> PPi + AMP + L-Tyrosyl-tRNA(Tyr) in the cytosol. L-Tyrosine:tRNA(Tyr) ligase (AMP-forming) (EC 6.1.1.1), no gene assigned.
- ATP + L-Alanine + H+ + tRNA(Ala) -> PPi + AMP + L-Alanyl-tRNA in the cytosol. L-Alanine:tRNA(Ala) ligase (AMP-forming) (EC 6.1.1.7), no gene assigned.
- ATP + L-Arginine + H+ + tRNA(Arg) -> PPi + AMP + L-Arginyl-tRNA in the cytosol. L-Arginine:tRNA(Arg) ligase (AMP-forming) (EC 6.1.1.19), no gene assigned.
- ATP + H+ + L-Asparagine + tRNA(Asn) -> PPi + AMP + Asn-tRNA(Asn) in the cytosol. L-Asparagine:tRNA(Asn) ligase (AMP-forming) (EC 6.1.1.22), no gene assigned.
- ATP + H+ + L-Cysteine + tRNA(Cys) -> PPi + AMP + L-Cysteinyl-tRNA(Cys) in the cytosol. L-Cysteine:tRNA(Cys) ligase (AMP-forming) (EC 6.1.1.16), no gene assigned.
- ATP + L-Glutamine + H+ + tRNA(Gln) -> PPi + AMP + Gln-tRNA(Gln) in the cytosol. L-Glutamine:tRNA(Gln) ligase (AMP-forming) (EC 6.1.1.18), no gene assigned.
- ATP + Glycine + H+ + tRNA(Gly) -> PPi + AMP + Glycyl-tRNA(Gly) in the cytosol. Glycine:tRNA(Gly) ligase (AMP-forming) (EC 6.1.1.14), no gene assigned.
- ATP + H+ + L-Histidine + tRNA(His) -> PPi + AMP + L-Histidyl-tRNA(His) in the cytosol. L-Histidine:tRNA(His) ligase (AMP-forming) (EC 6.1.1.21), no gene assigned.
- ATP + H+ + L-Isoleucine + tRNA(Ile) -> PPi + AMP + L-Isoleucyl-tRNA(Ile) in the cytosol. L-Isoleucine:tRNA(Ile) ligase (AMP-forming) (EC 6.1.1.5), no gene assigned.
- ATP + H+ + L-Leucine + tRNA(Leu) -> PPi + AMP + L-Leucyl-tRNA in the cytosol. L-Leucine:tRNA(Leu) ligase (AMP-forming) (EC 6.1.1.4), no gene assigned.
- ATP + L-Methionine + H+ + tRNA(Met) -> PPi + AMP + L-Methionyl-tRNA in the cytosol. L-Methionine:tRNAMet ligase (AMP-forming) (EC 6.1.1.10), no gene assigned.
- ATP + L-Phenylalanine + H+ + tRNA(Phe) -> PPi + AMP + L-Phenylalanyl-tRNA(Phe) in the cytosol. L-Phenylalanine:tRNA(Ala) ligase (AMP-forming) (EC 6.1.1.20), no gene assigned.
- ATP + H+ + L-Proline + tRNA(Pro) -> PPi + AMP + L-Prolyl-tRNA(Pro) in the cytosol. L-Proline:tRNA(Pro) ligase (AMP-forming) (EC 6.1.1.15), no gene assigned.
- ATP + L-Serine + tRNA(Ser) -> PPi + AMP + L-Seryl-tRNA(Ser) in the cytosol. L-Serine:tRNA(Ser) ligase (AMP-forming) (EC 6.1.1.11), no gene assigned.
- ATP + L-Threonine + tRNA(Thr) -> PPi + AMP + L-Threonyl-tRNA(Thr) in the cytosol. L-Threonine:tRNA(Thr) ligase (AMP-forming) (EC 6.1.1.3), no gene assigned.
- ATP + L-Tryptophan + H+ + tRNA(Trp) -> PPi + AMP + L-Tryptophanyl-tRNA(Trp) in the cytosol. L-Tryptophan -tRNA(Trp) ligase (AMP-forming) (EC 6.1.1.2), no gene assigned.
- ATP + H+ + L-Valine + tRNA(Val) -> PPi + AMP + L-Valyl-tRNA(Val) in the cytosol. L-Valine:tRNAVal ligase (AMP-forming) (EC 6.1.1.9), no gene assigned.
- ATP + L-Aspartate + H+ + tRNA(Asp) -> PPi + AMP + L-Aspartyl-tRNA(Asp) in the cytosol. L-Aspartate:tRNA(Asp) ligase (AMP-forming) (EC 6.1.1.12, 6.1.1.23), no gene assigned.

Subsystem: Aminoacyl-tRNA biosynthesis